# Butanoate metabolism - Caloramator sp. Dgby_cultured_2
KEGG pathway cald00650
Organism: Caloramator sp. Dgby_cultured_2 (Prokaryotes > Bacteria > Clostridia > Caloramator)
Projected from a reference pathway through KEGG orthologs, so not all of it need apply to this organism.
Class: Metabolism > Carbohydrate metabolism

Reactions
  Acetoacetyl-CoA <=> Acetoacetate. Acetoacetyl-CoA + Acetate <=> Acetoacetate + Acetyl-CoA (R01359, EC 2.8.3.8). Catalysed by acetate CoA/acetoacetate CoA-transferase beta subunit: PWK10_03580.
  Pyruvate => Acetyl-CoA. 2 Reduced ferredoxin + Acetyl-CoA + CO2 + 2 H+ <=> 2 Oxidized ferredoxin + Pyruvate + CoA (R01196, EC 1.2.7.1, 1.2.7.11). Catalysed by pyruvate ferredoxin oxidoreductase beta subunit: PWK10_17165; pyruvate ferredoxin oxidoreductase delta subunit: PWK10_17155; pyruvate ferredoxin oxidoreductase gamma subunit: PWK10_17150; 2-oxoglutarate/2-oxoacid ferredoxin oxidoreductase subunit alpha: PWK10_02080; 2-oxoglutarate/2-oxoacid ferredoxin oxidoreductase subunit beta: PWK10_02085.
  Butanal => Butanoyl-CoA. Butanal + CoA + NAD+ <=> Butanoyl-CoA + NADH + H+ (R01172, EC 1.2.1.10). Catalysed by acetaldehyde dehydrogenase (acetylating): PWK10_10395; acetaldehyde dehydrogenase / alcohol dehydrogenase: adhE (PWK10_12690).
  Butanoyl-CoA => Crotonoyl-CoA. Butanoyl-CoA + FAD <=> FADH2 + Crotonoyl-CoA (R01175, EC 1.3.8.1). Catalysed by butyryl-CoA dehydrogenase: PWK10_11550.
  Butanoyl-CoA <=> Butanoic acid. Butanoyl-CoA + Acetate <=> Butanoic acid + Acetyl-CoA (R01179, EC 2.8.3.8). Catalysed by acetate CoA/acetoacetate CoA-transferase beta subunit: PWK10_03580.
  Butanoic acid <=> Butanoylphosphate. ATP + Butanoic acid <=> ADP + Butanoylphosphate (R01688, EC 2.7.2.7). Catalysed by butyrate kinase: buk (PWK10_02065).
